Lipopolysaccharide biosynthesis in Bacteroides sp. CAG:144
Subsystem of 1262736.0 (lanl/friendlyNets), a genome-scale metabolic model of Bacteroides sp. CAG:144. It holds 18 reactions and 12 genes.
The model file names no subsystems; reactions are grouped by the subsystem or pathway that their identifiers have in BiGG, VMH, KEGG or MetaCyc, so a group may be only a fragment of its pathway.

1. (R)-3-Hydroxytetradecanoly-[acyl-carrier-protein]:UDP-N-acetyl-glucosamine 3-O-(3-hydroxytetradecanoyl)transferase, EC 2.3.1.129
   UDP-N-acetylglucosamine + H+ + HMA → UDP-3-O-(beta-hydroxymyristoyl)-N-acetylglucosamine + ACP  (cytosol)
   Genes: CDA21816.1 or CDA21341.1 or CDA21036.1

2. UDP-3-O-[(3R)-3-hydroxymyristoyl]-N-acetylglucosamine amidohydrolase, EC 3.5.1.108
   UDP-3-O-(beta-hydroxymyristoyl)-N-acetylglucosamine + H2O ⇌ Acetate + UDP-3-O-(beta-hydroxymyristoyl)-D-glucosamine  (cytosol)
   Genes: CDA21815.1

3. (3R)-3-hydroxymyristoyl-[acyl-carrier protein]:UDP-3-O-[(3R)-3-hydroxymyristoyl]-alpha-D-glucosamine N-acetyltransferase, EC 2.3.1.191
   UDP-3-O-(beta-hydroxymyristoyl)-D-glucosamine + HMA → UDP-2,3-bis(3-hydroxytetradecanoyl)glucosamine + ACP  (cytosol)
   Genes: CDA21814.1

4. UDP-2,3-bis(3-hydroxytetradecanoyl)glucosamine:2,3-bis-(3-hydroxytetradecanoyl)-alpha-D-glucosaminyl-1-phosphate 2,3-bis(3-hydroxytetradecanoyl)-glucosaminyltransferase, EC 2.4.1.182
   UDP-2,3-bis(3-hydroxytetradecanoyl)glucosamine + Lipid X ⇌ UDP + Lipid A disaccharide  (cytosol)
   Genes: CDA21657.1

5. ATP:2,3,2',3'-tetrakis(3-hydroxytetradecanoyl)-D-glucosaminyl-beta-D-1,6-glucosaminyl-alpha-phosphate 4-O'-phosphotransferase, EC 2.7.1.130
   Lipid A disaccharide + ATP → Lipid IV(A) + ADP + H+  (cytosol)
   Genes: CDA20967.1

6. CMP-3-deoxy-D-manno-oct-2-ulosonate:lipid IVA 3-deoxy-D-manno-oct-2-ulosonate transferase, EC 2.4.99.12
   CMP-KDO + Lipid IV(A) ⇌ CMP + H+ + KDO-lipid IV(A)  (cytosol)
   Genes: CDA21485.1

7. CMP-3-deoxy-D-manno-oct-2-ulosonate:(KDO)-lipid IVA 3-deoxy-D-manno-oct-2-ulosonate transferase, EC 2.4.99.13
   KDO-lipid IV(A) + CMP-KDO ⇌ CMP + H+ + kdo2-lipid iva  (cytosol)
   Genes: CDA21485.1

8. Endotoxin Synthesis (lauroyl transferase), EC 2.3.1.-, 2.3.1.241
   kdo2-lipid iva + Dodecanoyl-ACP → Lauroyl-KDO2-lipid IV(A) + ACP  (cytosol)
   Genes: CDA20917.1

9. Endotoxin Synthesis (myristoyl transferase), EC 2.3.1.-
   Lauroyl-KDO2-lipid IV(A) + Myristoyl-ACP → kdo2-lipid a + ACP  (cytosol)

10. UDP-2,3-bis[(3R)-3-hydroxymyristoyl]-alpha-D-glucosamine 2,3-bis[(3R)-3-hydroxymyristoyl]-beta-D-glucosaminyl 1-phosphate phosphohydrolase, EC 3.6.1.54
   H2O + UDP-2,3-bis(3-hydroxytetradecanoyl)glucosamine → 2 H+ + UMP + Lipid X  (cytosol)
   Genes: CDA21492.1

11. phosphoenolpyruvate:D-arabinose-5-phosphate C-(1-carboxyvinyl)transferase (phosphate-hydrolysing, 2-carboxy-2-oxoethyl-forming), EC 2.5.1.55, 4.1.2.16
   H2O + Phosphoenolpyruvate + D-Arabinose5-phosphate → Phosphate + 3-Deoxy-D-manno-octulosonate8-phosphate  (cytosol)

12. 3-Deoxy-D-manno-octulosonate-8-phosphate 8-phosphohydrolase, EC 3.1.3.45
   3-Deoxy-D-manno-octulosonate8-phosphate + H2O → KDO + Phosphate  (cytosol)
   Genes: CDA22145.1

13. CTP:3-deoxy-D-manno-octulosonate cytidylyltransferase, EC 2.7.7.38
   CTP + KDO → CMP-KDO + PPi + H+  (cytosol)
   Genes: CDA22667.1

14. D-glycero-beta-D-manno-heptose-7-phosphate aldose-ketose-isomerase, EC 5.3.1.28
   Sedoheptulose7-phosphate → D-Glycero-D-manno-heptose7-phosphate  (cytosol)

15. ATP:D-glycero-beta-D-manno-heptose 7-phosphate 1-phosphotransferase, EC 2.7.1.167
   D-Glycero-D-manno-heptose7-phosphate + ATP → D-Glycero-D-manno-heptose1-7-bisphosphate + ADP + H+  (cytosol)

16. D-glycero-beta-D-manno-heptose 1,7-bisphosphate 7-phosphohydrolase, EC 3.1.3.82
   H2O + D-Glycero-D-manno-heptose1-7-bisphosphate → D-Glycero-D-manno-heptose1-phosphate + Phosphate  (cytosol)

17. ATP:D-glycero-beta-D-manno-heptose 1-phosphate adenylyltransferase, EC 2.7.7.70
   ATP + D-Glycero-D-manno-heptose1-phosphate → ADP-D-glycero-D-manno-heptose + PPi  (cytosol)

18. ADP-D-glycero-D-manno-heptose 6-epimerase, EC 5.1.3.20
   ADP-D-glycero-D-manno-heptose → ADP-L-glycero-D-manno-heptose  (cytosol)